Acarbose and validamycin biosynthesis - Pseudomonas aeruginosa MTB-1
KEGG pathway paem00525
Organism: Pseudomonas aeruginosa MTB-1 (Prokaryotes > Bacteria > other Gammaproteobacteria > Pseudomonas)
Derived from the reference map by orthology, which does not show that the pathway is active here.
Class: Metabolism > Biosynthesis of other secondary metabolites

Reactions
- D-Glucose 1-phosphate => dTDP-glucose. dTTP + D-Glucose 1-phosphate <=> Diphosphate + dTDP-glucose (R02328, EC 2.7.7.24). Catalysed by glucose-1-phosphate thymidylyltransferase: U769_28455.
- dTDP-glucose => dTDP-4-oxo-6-deoxy-D-glucose. dTDP-glucose <=> dTDP-4-oxo-6-deoxy-D-glucose + H2O (R06513, EC 4.2.1.46). Catalysed by dTDP-glucose 4,6-dehydratase: U769_28445.

Compounds on the reference map, across all species
D-Glucose 1-phosphate; dTDP-glucose; dTDP-4-amino-4,6-dideoxy-D-glucose; Acarbose; dTDP-4-oxo-6-deoxy-D-glucose; Validamycin A; 2-epi-5-epi-Valiolone; 2-epi-5-epi-Valiolone 7-phosphate; 5-epi-Valiolone 7-phosphate; 5-epi-Valiolone; 2-Keto-5-epi-valiolone; Valienone; Valienone 7-phosphate; Salbostatin; Cetoniacytone A; Validoxylamine A; alpha-D-Sedoheptulopyranose 7-phosphate; Acarbose 7IV-phosphate; 5-epi-Valiolol 7-phosphate; 1-epi-Valienol 7-phosphate; 1,7-Diphospho-1-epi-valienol; NDP-1-epi-valienol 7-phosphate; dTDP-acarviose-7-phosphate; 1-epi-Valienol 1-phosphate; NDP-1-epi-valienol; Salbostatin 6'-phosphate; Validamine 7-phosphate; Validone 7-phosphate; Validoxylamine A 7'-phosphate; 2-Amino-5-epi-valiolone; 2-Aminovalienone; Cetoniacytone B; Validamycin B; Valienol 1-phosphate; GDP-valienol; Valienol 7-phosphate

Related pathways
- Pentose phosphate pathway; Amino sugar and nucleotide sugar metabolism
